A KEGG organism pathway
Organism: Azospirillum brasilense Sp 7 (Prokaryotes > Bacteria > Alphaproteobacteria > Azospirillum)
The steps and any description are KEGG's general ones. This genome's genes are matched to them by orthology.

Reaction sequence 1:
1) Pyruvate => (S)-2-Acetolactate. (S)-2-Acetolactate + CO2 <=> 2 Pyruvate (R00226, EC 2.2.1.6). Catalysed by acetolactate synthase I/II/III large subunit: AMK58_05510, AMK58_21915, AMK58_25575; acetolactate synthase I/III small subunit: AMK58_05515.
2) (S)-2-Acetolactate <=> 3-Hydroxy-3-methyl-2-oxobutanoic acid (R05071, EC 1.1.1.86). Catalysed by ketol-acid reductoisomerase: AMK58_05520.
3) 3-Hydroxy-3-methyl-2-oxobutanoic acid <=> (R)-2,3-Dihydroxy-3-methylbutanoate. (R)-2,3-Dihydroxy-3-methylbutanoate + NADP+ <=> 3-Hydroxy-3-methyl-2-oxobutanoic acid + NADPH + H+ (R04440, EC 1.1.1.86). Catalysed by ketol-acid reductoisomerase: AMK58_05520.
* Alternative to steps 2-3: (S)-2-Acetolactate => (R)-2,3-Dihydroxy-3-methylbutanoate. (R)-2,3-Dihydroxy-3-methylbutanoate + NADP+ <=> (S)-2-Acetolactate + NADPH + H+ (R04439, EC 1.1.1.86). Catalysed by ketol-acid reductoisomerase: AMK58_05520.
4) (R)-2,3-Dihydroxy-3-methylbutanoate => 3-Methyl-2-oxobutanoic acid. (R)-2,3-Dihydroxy-3-methylbutanoate <=> 3-Methyl-2-oxobutanoic acid + H2O (R04441, EC 4.2.1.9). Catalysed by dihydroxy-acid dehydratase: AMK58_17020.
5) 3-Methyl-2-oxobutanoic acid => L-Valine. L-Valine + 2-Oxoglutarate <=> 3-Methyl-2-oxobutanoic acid + L-Glutamate (R01214, EC 2.6.1.42). Catalysed by branched-chain amino acid aminotransferase: AMK58_02695, AMK58_15815, AMK58_24440.
6) New starting compound: 2-Oxobutanoate => (S)-2-Aceto-2-hydroxybutanoate. Pyruvate + 2-Oxobutanoate <=> (S)-2-Aceto-2-hydroxybutanoate + CO2 (R08648, EC 2.2.1.6). Catalysed by acetolactate synthase I/II/III large subunit: AMK58_05510, AMK58_21915, AMK58_25575; acetolactate synthase I/III small subunit: AMK58_05515.
7) (S)-2-Aceto-2-hydroxybutanoate <=> (R)-3-Hydroxy-3-methyl-2-oxopentanoate (R05069, EC 1.1.1.86). Catalysed by ketol-acid reductoisomerase: AMK58_05520.
8) (R)-3-Hydroxy-3-methyl-2-oxopentanoate <=> (R)-2,3-Dihydroxy-3-methylpentanoate. (R)-2,3-Dihydroxy-3-methylpentanoate + NADP+ <=> (R)-3-Hydroxy-3-methyl-2-oxopentanoate + NADPH + H+ (R05068, EC 1.1.1.86). Catalysed by ketol-acid reductoisomerase: AMK58_05520.
9) (R)-2,3-Dihydroxy-3-methylpentanoate => (S)-3-Methyl-2-oxopentanoic acid. (R)-2,3-Dihydroxy-3-methylpentanoate <=> (S)-3-Methyl-2-oxopentanoic acid + H2O (R05070, EC 4.2.1.9). Catalysed by dihydroxy-acid dehydratase: AMK58_17020.
10) (S)-3-Methyl-2-oxopentanoic acid => L-Isoleucine. L-Isoleucine + 2-Oxoglutarate <=> (S)-3-Methyl-2-oxopentanoic acid + L-Glutamate (R02199, EC 2.6.1.42). Catalysed by branched-chain amino acid aminotransferase: AMK58_02695, AMK58_15815, AMK58_24440.

Reaction sequence 2:
1) 3-Methyl-2-oxobutanoic acid + Acetyl-CoA => alpha-Isopropylmalate. alpha-Isopropylmalate + CoA <=> Acetyl-CoA + 3-Methyl-2-oxobutanoic acid + H2O (R01213, EC 2.3.3.13). Catalysed by 2-isopropylmalate synthase: AMK58_04090, AMK58_11505.
2) alpha-Isopropylmalate <=> (2R,3S)-3-Isopropylmalate. alpha-Isopropylmalate <=> 2-Isopropylmaleate + H2O (R03968, EC 4.2.1.33). Catalysed by 3-isopropylmalate/(R)-2-methylmalate dehydratase large subunit: AMK58_12200, AMK58_16750; 3-isopropylmalate/(R)-2-methylmalate dehydratase small subunit: AMK58_02500, AMK58_16755. Then: (2R,3S)-3-Isopropylmalate <=> 2-Isopropylmaleate + H2O (R04001, EC 4.2.1.33). Catalysed by 3-isopropylmalate/(R)-2-methylmalate dehydratase large subunit: AMK58_12200, AMK58_16750; 3-isopropylmalate/(R)-2-methylmalate dehydratase small subunit: AMK58_02500, AMK58_16755.
3) (2R,3S)-3-Isopropylmalate => 4-Methyl-2-oxopentanoate. (2R,3S)-3-Isopropylmalate + NAD+ <=> (2S)-2-Isopropyl-3-oxosuccinate + NADH + H+ (R04426, EC 1.1.1.85). Catalysed by 3-isopropylmalate dehydrogenase: AMK58_02505. Then: 4-Methyl-2-oxopentanoate + CO2 <=> (2S)-2-Isopropyl-3-oxosuccinate (R01652). Non-enzymatic.

Reaction sequence 3 (genes listed for only part of it):
1) Pyruvate => (R)-2-Methylmalate. Reaction R07399. No gene is listed for this step.
2) (R)-2-Methylmalate => 2-Methylmaleate. (R)-2-Methylmalate <=> 2-Methylmaleate + H2O (R03896, EC 4.2.1.35). Catalysed by 3-isopropylmalate/(R)-2-methylmalate dehydratase large subunit: AMK58_12200, AMK58_16750; 3-isopropylmalate/(R)-2-methylmalate dehydratase small subunit: AMK58_02500, AMK58_16755.
3) 2-Methylmaleate => D-erythro-3-Methylmalate. 2-Methylmaleate + H2O <=> D-erythro-3-Methylmalate (R03898, EC 4.2.1.35). Catalysed by 3-isopropylmalate/(R)-2-methylmalate dehydratase large subunit: AMK58_12200, AMK58_16750; 3-isopropylmalate/(R)-2-methylmalate dehydratase small subunit: AMK58_02500, AMK58_16755.
4) D-erythro-3-Methylmalate => 2-Oxobutanoate. 2-Oxobutanoate + CO2 + NADH + H+ <=> D-erythro-3-Methylmalate + NAD+ (R00994, EC 1.1.1.85). Catalysed by 3-isopropylmalate dehydrogenase: AMK58_02505.

Further reactions:
* L-Threonine => 2-Oxobutanoate. L-Threonine <=> 2-Oxobutanoate + Ammonia (R00996, EC 4.3.1.19). Catalysed by threonine dehydratase: AMK58_05740, AMK58_10000, AMK58_19600, AMK58_26930.
* 3-Methyl-2-oxobutanoic acid => L-Valine. L-Valine + H2O + NAD+ <=> 3-Methyl-2-oxobutanoic acid + Ammonia + NADH + H+ (R01434, EC 1.4.1.9). Catalysed by leucine dehydrogenase: AMK58_26570.
* (S)-3-Methyl-2-oxopentanoic acid => L-Isoleucine. L-Isoleucine + NAD+ + H2O <=> (S)-3-Methyl-2-oxopentanoic acid + Ammonia + NADH + H+ (R02196, EC 1.4.1.9). Catalysed by leucine dehydrogenase: AMK58_26570.
* L-Leucine <=> 4-Methyl-2-oxopentanoate. L-Leucine + H2O + NAD+ <=> 4-Methyl-2-oxopentanoate + Ammonia + NADH + H+ (R01088, EC 1.4.1.9). Catalysed by leucine dehydrogenase: AMK58_26570.
* L-Leucine <=> 4-Methyl-2-oxopentanoate. L-Leucine + 2-Oxoglutarate <=> 4-Methyl-2-oxopentanoate + L-Glutamate (R01090, EC 2.6.1.42). Catalysed by branched-chain amino acid aminotransferase: AMK58_02695, AMK58_15815, AMK58_24440.

The pathway described above: Valine, leucine and isoleucine biosynthesis - Azospirillum brasilense Sp 7
KEGG pathway abf00290
Class: Metabolism > Amino acid metabolism

Modules complete in this genome:
* Valine/isoleucine biosynthesis, pyruvate => valine / 2-oxobutanoate => isoleucine (M00019)
* Isoleucine biosynthesis, threonine => 2-oxobutanoate => isoleucine (M00570)
* Leucine biosynthesis, 2-oxoisovalerate => 2-oxoisocaproate (M00432)
